A KEGG organism pathway
Organism: Candidatus Karelsulcia muelleri GWSS (Prokaryotes > Bacteria > Bacteroidota > Karelsulcia)
Derived from the reference map by orthology, which does not show that the pathway is active here.

Reaction sequence 1
(1) Pyruvate + Thiamin diphosphate => 2-(alpha-Hydroxyethyl)thiamine diphosphate. Pyruvate + Thiamin diphosphate <=> 2-(alpha-Hydroxyethyl)thiamine diphosphate + CO2 (R00014, EC 1.2.4.1). Catalysed by pyruvate dehydrogenase E1 component subunit alpha: acoA (SMGWSS_254); pyruvate dehydrogenase E1 component subunit beta: acoB (SMGWSS_212).
(2) 2-(alpha-Hydroxyethyl)thiamine diphosphate + Enzyme N6-(lipoyl)lysine <=> [Dihydrolipoyllysine-residue acetyltransferase] S-acetyldihydrolipoyllysine + Thiamin diphosphate (R03270, EC 1.2.4.1). Catalysed by pyruvate dehydrogenase E1 component subunit alpha: acoA; pyruvate dehydrogenase E1 component subunit beta: acoB.
(3) [Dihydrolipoyllysine-residue acetyltransferase] S-acetyldihydrolipoyllysine <=> Acetyl-CoA + Enzyme N6-(dihydrolipoyl)lysine. Acetyl-CoA + Enzyme N6-(dihydrolipoyl)lysine <=> CoA + [Dihydrolipoyllysine-residue acetyltransferase] S-acetyldihydrolipoyllysine (R02569, EC 2.3.1.12). Catalysed by pyruvate dehydrogenase E2 component (dihydrolipoyllysine-residue acetyltransferase): aceF (SMGWSS_255).
  Alternative to steps 1-3: Pyruvate => Acetyl-CoA. Pyruvate + CoA + NAD+ <=> Acetyl-CoA + CO2 + NADH + H+ (R00209, EC 1.2.1.104). Catalysed by pyruvate dehydrogenase E1 component subunit alpha: acoA; pyruvate dehydrogenase E1 component subunit beta: acoB; dihydrolipoyl dehydrogenase: lpdA (SMGWSS_103), lpdA (SMGWSS_182); pyruvate dehydrogenase E2 component (dihydrolipoyllysine-residue acetyltransferase): aceF. Alternatively: 2 Reduced ferredoxin + Acetyl-CoA + CO2 + 2 H+ <=> 2 Oxidized ferredoxin + Pyruvate + CoA (R01196, EC 1.2.7.11). Catalysed by 2-oxoglutarate/2-oxoacid ferredoxin oxidoreductase subunit alpha: korA (SMGWSS_158); 2-oxoglutarate/2-oxoacid ferredoxin oxidoreductase subunit beta: korB (SMGWSS_048).
(4) Enzyme N6-(dihydrolipoyl)lysine <=> Enzyme N6-(lipoyl)lysine. Enzyme N6-(dihydrolipoyl)lysine + NAD+ <=> Enzyme N6-(lipoyl)lysine + NADH + H+ (R07618, EC 1.8.1.4). Catalysed by dihydrolipoyl dehydrogenase: lpdA.

Further reactions
  (S)-Malate <=> Pyruvate + CO2. (S)-Malate + NADP+ <=> Pyruvate + CO2 + NADPH + H+ (R00216, EC 1.1.1.40). Catalysed by malate dehydrogenase (oxaloacetate-decarboxylating)(NADP+): maeA (SMGWSS_145).
  Acetyl-CoA => alpha-Isopropylmalate. alpha-Isopropylmalate + CoA <=> Acetyl-CoA + 3-Methyl-2-oxobutanoic acid + H2O (R01213, EC 2.3.3.13). Catalysed by 2-isopropylmalate synthase: leuA (SMGWSS_043).

This pathway is Pyruvate metabolism - Candidatus Karelsulcia muelleri GWSS.
KEGG pathway smg00620
Class: Metabolism > Carbohydrate metabolism

Modules complete in this genome
  Pyruvate oxidation, pyruvate => acetyl-CoA (M00307)
